1034345.3 (emmamglass/ProbioticsAndWomensHealth): Reactions with no subsystem
Organism: Senegalimassilia anaerobia JC110
95 reactions and 87 genes.
Identifiers like sro:Sros_5941 are KEGG genes, often of other species, which seem to stand in for this genome's matching genes.

1. Glycodeoxycholate amidohydrolase (rxn03094_c), EC 3.5.1.24
   Glycodeoxycholate + H2O <-> Deoxycholate + Glycine  (cytosol)
   Genes: sro:Sros_5941 or btp:D805_0402

2. Protein biosynthesis (protein_rxn)
   0.05 L-Tryptophan + 0.5 L-Alanine + 0.25 L-Arginine + 0.5 L-Asparagine + 0.5 L-Aspartate + 0.05 L-Cysteine + 0.25 L-Glutamine + 0.5 L-Glutamate + 0.5 Glycine + 0.05 L-Histidine + 0.5 L-Isoleucine + 0.5 L-Leucine + 0.5 L-Lysine + 0.25 L-Methionine + 0.5 L-Phenylalanine + 0.25 L-Proline + 0.5 L-Serine + 0.5 L-Threonine + 0.25 L-Tyrosine + 0.5 L-Valine + H2O + 20 ATP -> Protein biosynthesis + 20 ADP + 20 Phosphate  (cytosol)

3. Biomass Reaction (biomass_GmPos)
   0.4 Protein biosynthesis + 0.15 RNA transcription + 0.05 DNA replication + 0.05 Lipid + 0.2 Cell Wall polymer + 0.2 Cofactor Pool + 20 H2O + 20 ATP -> Biomass + 20 ADP + 20 Phosphate  (cytosol)

4. Threonine dehydrogenase (rxn13143_c)
   H2O + NAD + L-Threonine <-> NADH + Acetate + Glycine + 2 H+  (cytosol)

5. O3-Acetyl-L-serine acetate-lyase (adding hydrogen sulfide) (rxn33241_c), EC 2.5.1.47, 2.5.1.49
   H2S2O3 + O-Acetyl-L-serine + trdrd <-> trdox + Acetate + H+ + Sulfite + L-Cysteine  (cytosol)
   Genes: ddt:AAY81_09225 or rch:RUM_07500 or caer:CSV91_01745 or aeq:AEQU_1955

6. Hydrogen Sulfide Nadp Oxidoreductase (rxn31408_c)
   3 H2O + NADP + H2S <-> NADPH + 5 H+ + Sulfite  (cytosol)
   Genes: ttm:Tthe_0147 or cace:CACET_c04130 or rpc:RPC_0660 or psyt:DSAG12_03221

7. Amp,Sulfite:Thioredoxin-Disulfide Oxidoreductase(Adenosine-5'-Phosphosulfate-Forming) (rxn05256_c), EC 1.8.4.10
   APS + trdrd <-> AMP + H+ + Sulfite + trdox  (cytosol)

8. Taurodeoxycholate amidohydrolase (rxn03095_c), EC 3.5.1.24
   Taurodeoxycholate + H2O <-> Taurine + Deoxycholate  (cytosol)
   Genes: sro:Sros_5941 or btp:D805_0402

9. 2-dehydro-L-idonate:NADP+ 5-oxidoreductase (rxn15833_c), EC 1.1.1.274
   2-Dehydro-D-galactonate + NADP <-> NADPH + 2,5-diketo-D-gluconate + H+  (cytosol)
   Genes: car:cauri_2029 or thw:BMG03_07915 or acq:AM609_02405

10. 3'(2'),5'-BISPHOSPHATE-NUCLEOTIDASE-RXN (rxn32810_c), EC 3.1.3.7
   Adenosine 3-5-bisphosphate + H2O -> Phosphate + AMP  (cytosol)
   Genes: kst:KSMBR1_2007 or dal:Dalk_2742 or ele:Elen_1808

11. Nicotinate Nucleotide Pyrophosphate Phosphoribosyltransferase Carboxylating (rxn31437_c)
   3 Quinolinate + H+ + 5 PRPP -> 13 CO + 3 Nicotinate ribonucleotide + 6 PPi  (cytosol)
   Genes: caer:CSV91_08455 or mem:Memar_0821

12. UDP-glucose:ditrans,octacis-undecaprenyl-phosphate glucose phosphotransferase (rxn16485_c), EC 2.7.8.31
   (2Z,6Z,10Z,14Z,18Z,22Z,26Z,30Z,34E,38E)-3,7,11,15,19,23,27,31,35,39,43-undecamethyltetratetraconta-2,6,10,14,18,22,26,30,34,38,42-undecaen-1-yl phosphate + UDP-glucose <-> alpha-D-Glucopyranosyl-diphospho-ditrans,octacis-undecaprenol + UMP  (cytosol)
   Genes: hrr:HZS55_05840 or btho:Btheta7330_02882

13. (FeFe)-hydrogenase (rxn35454_c), EC 1.12.7.2, 1.12.99.-
   2 Reducedferredoxin + 2 H+ <-> 2 Oxidizedferredoxin + H2  (cytosol)
   Genes: mig:Metig_0928 or mez:Mtc_2479 or mhu:Mhun_2588 or ppd:Ppro_3524

14. 2-oxoglutarate synthase (rxn31312_c), EC 1.2.7.3
   Succinyl-CoA + CO2 + H+ + Reducedferredoxin <-> CoA + 2-Oxoglutarate + Oxidizedferredoxin  (cytosol)
   Genes: eyy:EGYY_13480 or eyy:EGYY_13490 or peo:AS203_09520 or tma:TM0879 or tte:TTE1605 or dbr:Deba_1953 or gpa:GPA_28830 or eyy:EGYY_13500

15. 1,2-Dihydroxy-1,2-dihydrophenylacetyl-CoA Hydratase/Isomerase/Ketothiolase complex (rxn12772_c)
   1,2-Dihydroxy-1,2-dihydrophenylacetyl-CoA + 2 H2O + CoA <-> Acetyl-CoA + H+ + (3S)-3-Hydroxyadipyl-CoA + H2  (cytosol)

16. acetyl-CoA:phosphinothricin N-acetyltransferase (rxn15875_c), EC 2.3.1.183
   L-2-Amino-4-(hydroxymethylphosphinyl)butanoate + Acetyl-CoA <-> N-Acetylphinothricin + CoA + H+  (cytosol)
   Genes: ag:CAA35093 or saly:E8E00_07560

17. Acetyl-Coa Carboxylase (Biotin-Dependent) (rxn34705_c), EC 6.4.1.2
   Acetyl-CoA + Carboxybiotin-carboxyl-carrier protein <-> Malonyl-CoA + Holo-[carboxylase]  (cytosol)
   Genes: lfr:LC40_0226

18. B-Ketoacyl Synthetase (Octadecanoate) (rxn10029_c)
   16 NADPH + Acetyl-CoA + 23 H+ + 8 Malonyl-CoA -> ocdca + 7 H2O + 16 NADP + 9 CoA + 8 CO2  (cytosol)

19. Phospholipase A2 (phosphatidate, n-C18:0) (periplasm) (rxn09149_c), EC 3.1.1.4
   1,2-dioctadecanoyl-sn-glycerol 3-phosphate + H2O <-> 1-octadecanoyl-sn-glycerol 3-phosphate + 2 H+ + ocdca  (cytosol)

20. Lysophospholipase L1 (2-acylglycerophosphotidate, n-C18:0) (periplasm) (rxn08801_c), EC 3.1.1.5
   H2O + 1-octadecanoyl-sn-glycerol 3-phosphate <-> H+ + Glycerol-3-phosphate + ocdca  (cytosol)

21. Phosphatidylglycerol synthase (n-C14:0) (rxn09109_c), EC 2.7.8.5
   CDP-1,2-ditetradecanoylglycerol + Glycerol-3-phosphate <-> Phosphatidylglycerophosphate ditetradecanoyl + CMP  (cytosol)

22. Lipid composition (lipid_rxn)
   0.005 Phosphatidylglycerol dioctadecanoyl + 0.005 Diglucosyl-1,2 dipalmitoylglycerol + 0.005 Phosphatidylglycerophosphate ditetradecanoyl + 0.005 Phosphatidylglycerophosphate dihexadecanoyl + 0.005 Diglucosyl-1,2 dimyristoylglycerol + 0.005 Monoglucosyl-1,2 dipalmitoylglycerol + 0.005 Monoglucosyl-1,2 dimyristoylglycerol -> Lipid  (cytosol)

23. Phosphatidylglycerol synthase (n-C16:0) (rxn09111_c), EC 2.7.8.5
   CDP-1,2-dihexadecanoylglycerol + Glycerol-3-phosphate <-> Phosphatidylglycerophosphate dihexadecanoyl + CMP  (cytosol)

24. glycerol-3-phosphate acyltransferase (C14:0) (rxn08547_c), EC 2.3.1.15
   Glycerol-3-phosphate + Myristoyl-ACP <-> 1-tetradecanoyl-sn-glycerol 3-phosphate + ACP  (cytosol)

25. 1-tetradecanoyl-sn-glycerol 3-phosphate O-acyltransferase (n-C14:0) (rxn08084_c), EC 2.3.1.51
   1-tetradecanoyl-sn-glycerol 3-phosphate + H+ + Myristoyl-ACP <-> 1,2-ditetradecanoyl-sn-glycerol 3-phosphate + ACP  (cytosol)

26. diacylglycerol kinase (n-C14:0) (rxn08295_c), EC 2.7.1.107
   ATP + 1,2-Diacyl-sn-glycerol ditetradecanoyl <-> ADP + 1,2-ditetradecanoyl-sn-glycerol 3-phosphate  (cytosol)

27. CDP-Diacylglycerol pyrophostatase (n-C14:0) (rxn08200_c), EC 3.6.1.26
   CDP-1,2-ditetradecanoylglycerol + H2O <-> CMP + H+ + 1,2-ditetradecanoyl-sn-glycerol 3-phosphate  (cytosol)

28. Lysophospholipase L2 (2-acylglycerophosphotidate, n-C16:0) (rxn08820_c), EC 3.1.1.5
   H2O + 2-hexadecanoyl-sn-glycerol 3-phosphate <-> 2 H+ + Glycerol-3-phosphate + Palmitate  (cytosol)

29. Phospholipase A1 (phosphatidate, n-C16:0) (periplasm) (rxn09126_c), EC 3.1.1.32
   H2O + 1,2-dihexadecanoyl-sn-glycerol 3-phosphate <-> 2-hexadecanoyl-sn-glycerol 3-phosphate + H+ + Palmitate  (cytosol)

30. biotin carboxylase (rxn34708_c), EC 6.3.4.14
   Holo-[carboxylase] + ATP + H2CO3 <-> Carboxybiotin-carboxyl-carrier protein + ADP + Phosphate + H+  (cytosol)
   Genes: cbac:JI75_06975 or eyy:EGYY_05880

31. Cofactor Pool (cofactor_rxn)
   0.005 Folate + 0.005 Nicotinamide + 0.005 Mn2+ + 0.005 Na+ + 0.005 Ca2+ + 0.005 K+ + 0.005 Cl- + 0.005 BIOT + 0.005 PAN + 0.005 Pyridoxol + 0.005 ABEE + 0.005 Riboflavin + 0.005 Thiamin + 0.005 Co2+ + 0.005 Mg + 0.005 Fe2+ + 0.005 Acetyl-CoA + 0.0005 CoA + 0.0005 FAD + 0.005 NAD + 0.005 NADH + 0.005 NADP + 0.005 NADPH + 0.005 ATP + 0.005 ADP + 0.5 Phosphate + 0.005 PPi + 0.005 GTP + 0.005 GDP -> Cofactor Pool  (cytosol)

32. Fatty acid oxidation (n-C16:0) (rxn10104_c)
   7 NADH + PPi + AMP + 8 Acetyl-CoA + 8 H+ + 7 FADH2 -> 7 H2O + ATP + 7 NAD + 8 CoA + 7 FAD + Palmitate  (cytosol)

33. Phenylacetyl-CoA oxygenase/reductase (rxn12776_c)
   O2 + Phenylacetyl-CoA + H2 <-> 1,2-Dihydroxy-1,2-dihydrophenylacetyl-CoA  (cytosol)

34. RXN-11281 (rxn28181_c)
   neryl cation <-> alpha-terpinyl cation + H2  (cytosol)

35. RXN-11289 (rxn28184_c)
   Isopentenyldiphosphate + DMAPP + H2 <-> neryl diphosphate + PPi + 4 H+  (cytosol)

36. RXN-11280 (rxn28180_c)
   neryl diphosphate + 3 H+ <-> neryl cation + PPi  (cytosol)

37. nitrogenase (rxn10580_c)
   32 H2O + 32 ATP + N2 + 8 ferredoxin (reduced) 2[4Fe-4S] <-> 32 ADP + 32 Phosphate + 2 NH3 + 22 H+ + H2 + 8 ferredoxin (oxidized) 2[4Fe-4S]  (cytosol)

38. rxn41598_c, EC 1.18.6.2
   40 H2O + 40 ATP + N2 + 12 Reduced-ferredoxins <-> 40 ADP + 40 Phosphate + 2 NH3 + 26 H+ + 3 H2 + 12 Oxidized-ferredoxins  (cytosol)

39. indolepyruvate ferredoxin oxidoreductase (phenylpyvurate) (rxn10562_c)
   2 ferredoxin (oxidized) 2[4Fe-4S] + CoA + Phenylpyruvate <-> 2 ferredoxin (reduced) 2[4Fe-4S] + CO2 + H+ + Phenylacetyl-CoA  (cytosol)

40. RXN-11287 (rxn28183_c)
   alpha-terpinyl cation <-> H+ + (-)-beta-Phellandrene  (cytosol)

41. ATP:adenylylsulfate 3'-phosphotransferase (rxn03372_c), EC 2.7.1.25
   Adenylylselenate + ATP <-> 3'-Phosphoadenylylselenate + ADP + H+  (cytosol)
   Genes: pmob:HG718_01310 or taz:TREAZ_1731 or aol:S58_11700 or ksc:CD178_02331 or rpe:RPE_1761 or tmo:TMO_0687

42. 4-(phosphonooxy)threonine:NAD oxidoreductase (rxn11663_c), EC 1.1.1.262
   NAD + 4-(Phosphonooxy)-threonine -> NADH + CO2 + 3-Amino-2-oxopropyl phosphate  (cytosol)
   Genes: rhj:HZY79_12550

43. Pled (rxn26310_c), EC 2.7.7.65
   2 GTP <-> cdiGMP + 2 PPi + 2 H+  (cytosol)
   Genes: ppsc:EHS13_20670 or cber:B5D82_15800 or scl:sce2847 or mev:Metev_1159 or lrs:PX52LOC_02378 or gms:SOIL9_14150 or mai:MICA_2186 or man:A11S_2105 or mgm:Mmc1_2943

44. (S)-2-Acetolactate pyruvate-lyase (carboxylating) (rxn34626_c), EC 2.2.1.6
   2-Hydroxyethyl-ThPP + Pyruvate <-> TPP + (2S)-2-hydroxy-2-methyl-3-oxobutanoate  (cytosol)
   Genes: ele:Elen_1876 or ele:Elen_1877

45. (S)-2-Aceto-2-hydroxybutanoate pyruvate-lyase (carboxylating) (rxn31792_c), EC 2.2.1.6
   2-Oxobutyrate + 2-Hydroxyethyl-ThPP <-> 2-Aceto-2-hydroxybutanoate + TPP  (cytosol)
   Genes: ele:Elen_1876 or ele:Elen_1877

46. 2-Acetolactate pyruvate-lyase (carboxylating) (rxn33391_c), EC 2.2.1.6
   Pyruvate + 2-Hydroxyethyl-ThPP <-> TPP + ALCTT  (cytosol)
   Genes: ele:Elen_1876 or ele:Elen_1877

47. NADH:(quinone-acceptor) oxidoreductase (rxn06429_c), EC 1.6.5.2
   Vitamin K + NADH + H+ <-> Reduced Vitamin K + NAD  (cytosol)
   Genes: tye:THEYE_A0331 or bsun:A4G13_01940 or mop:Mesop_5279

48. Aconitate Hydratase, Glyoxysome (rxn35518_c), EC 4.2.1.3
   Citrate <-> Isocitrate  (cytosol)
   Genes: ele:Elen_2333

49. tRNA-guanine:queuine tRNA-ribosyltransferase (rxn06485_c), EC 2.4.2.29
   Base Q + tRNA guanine <-> tRNA queuine + Guanine  (cytosol)
   Genes: ele:Elen_0983 or psf:PSE_3210

50. Histidinol dehydrogenase (rxn28381_c), EC 1.1.1.23
   H2O + 2 NAD + L-Histidinol <-> 2 NADH + 3 H+ + L-Histidine  (cytosol)
   Genes: ele:Elen_1079

51. Acylphosphatase (rxn34191_c), EC 3.6.1.7
   H2O + 1,3-Bisphospho-D-glycerate -> Phosphate + H+ + 3-Phosphoglycerate  (cytosol)
   Genes: thq:T2812B_06155

52. N-Acetylmuramoyl-Ala amidohydrolase (rxn02875_c), EC 3.5.1.28
   N-Acetylmuramoyl-Ala + H2O <-> N-Acetyl-D-muramoate + L-Alanine  (cytosol)
   Genes: lagl:BEN83_03485 or afo:Afer_0032 or cth:Cthe_0605 or micg:GJV80_20440 or roc:HF520_02550 or cdj:BFC22_03470

53. [enzyme]-S-sulfanylcysteine:tRNA-uridine sulfurtransferase(ATP-hydrolysing) (rxn14132_c), EC 2.8.1.4
   tRNA uridine + C15812 + ATP <-> tRNA containing s2U + C15811 + PPi + AMP  (cytosol)
   Genes: cbac:JI75_03400 or rub:GBA63_09860

54. dTDPglucose 4-epimerase (rxn32605_c), EC 5.1.3.2
   dTDPglucose <-> dTDP-galactose  (cytosol)
   Genes: eyy:EGYY_29080

55. Monocarboxylic acid amide amidohydrolase (rxn06522_c), EC 3.5.1.4
   Monocarboxylic acid amide + H2O <-> Carboxylic acid + NH3  (cytosol)
   Genes: ele:Elen_2928 or ele:Elen_2995 or lagg:B0E33_10030

56. (3R)-3-hydroxyacyl-CoA hydro-lyase (rxn16544_c), EC 4.2.1.119
   (R)-3-Hydroxyacyl-CoA <-> trans-2-Enoyl-CoA + H2O  (cytosol)
   Genes: pcay:FRD00_09620

57. Udp-N-Acetyl-D-Galactosamine:D-Glucuronyl-N-Acetyl-1,3-Beta-D-Galactosaminylproteoglycan Beta-1,4-N-Acetylgalactosaminyltransferase (rxn06741_c), EC 2.4.1.175
   D-Glucuronyl-N-acetyl-1,3-beta-D-galactosaminylproteoglycan + UDP-N-acetyl-D-galactosamine <-> N-Acetyl-beta-D-galactosaminyl-1,4-beta-D-glucuronyl-N-acetyl-1,3- beta-D-galactosaminylproteoglycan + UDP  (cytosol)
   Genes: this:HZT40_01820 or fbl:Fbal_0446

58. Alpha-D-Glucuronate:N-Acetyl-Beta-D-Galactosaminyl-(1->4)-Beta-D-Glucuronosyl-Proteoglycan 3-Beta-Glucuronosyltransferase (rxn07241_c), EC 2.4.1.226
   N-Acetyl-beta-D-galactosaminyl-(1->4)-beta-D- glucuronosylproteoglycan + UDPglucuronate <-> beta-D-Glucuronosyl-(1->3)-N-acetyl-beta-D-galactosaminyl-(1->4)- beta-D-glucuronosylproteoglycan + UDP  (cytosol)
   Genes: this:HZT40_01820 or fbl:Fbal_0446

59. R05617_c (rxn31476_c)
   14 Farnesylfarnesylgeraniol + 37 1-4-Dihydroxy-2-naphthoate <-> 27 CO2 + 14 PPi + 135 H+ + 47 2dmmq7  (cytosol)
   Genes: ele:Elen_1594

60. ATP:N-acetyl-D-glucosamine 1-phosphotransferase (rxn15882_c), EC 2.7.1.162
   ATP + N-Acetyl-beta-D-glucosamine <-> 2-acetamido-2-deoxy-1-O-phosphonato-alpha-D-glucopyranose + ADP + H+  (cytosol)
   Genes: pdt:Prede_2170

61. CTP:tRNA cytidylyltransferase (rxn16221_c), EC 2.7.7.72
   tRNA with a 3' cytidine + CTP <-> tRNA with a 3' CC + PPi + H+  (cytosol)
   Genes: taz:TREAZ_1438 or ele:Elen_2057

62. ATP:tRNA adenylyltransferase (rxn16223_c), EC 2.7.7.72
   tRNA with a 3' CC + ATP <-> tRNA with a 3' CCA end + PPi + H+  (cytosol)
   Genes: taz:TREAZ_1438 or ele:Elen_2057

63. Os03g0599800 protein (rxn21936_c), EC 5.4.99.30
   UDP-L-arabinofuranose <-> UDP-L-arabinose  (cytosol)
   Genes: ddt:AAY81_04510

64. Atp:L-Selenomethione S-Adenosyltransferase (rxn03264_c), EC 2.5.1.6
   H2O + ATP + Selenomethionine <-> Se-Adenosylselenomethionine + Phosphate + PPi + H+  (cytosol)
   Genes: eyy:EGYY_12560

65. 3-Methyl-2-Oxobutanoate:Lipoamide Oxidoreductase(Decarboxylating And Acceptor-2-Methylpropanoylating) (rxn30541_c), EC 1.2.4.4
   Lipoamide + H+ + 3-Methyl-2-oxobutanoate -> S-(2-Methylpropionyl)-dihydrolipoamide + CO2  (cytosol)
   Genes: phm:PSMK_10410

66. 2-oxoisovalerate dehydrogenase, putative / 3-methyl-2-oxobutanoate dehydrogenase, putative / branched-chain alpha-keto acid dehydrogenase E1 alpha subunit, putative (rxn31250_c), EC 1.2.4.4
   2-Oxo-3-methylvalerate + H+ + Lipoamide <-> S-(2-Methylbutanoyl)-dihydrolipoamide + CO2  (cytosol)
   Genes: phm:PSMK_10410

67. Nitrite:(acceptor) oxidoreductase (rxn14173_c), EC 1.7.99.4
   H2O + Nitrite + 2 Cytochrome c3+ <-> Nitrate + 3 H+ + 2 Cytochrome c2+  (cytosol)
   Genes: dap:Dacet_0086

68. Nitric Oxide,Nad(P)H:Oxygen Oxidoreductase (rxn20769_c), EC 1.14.12.17
   2 O2 + 2 NO + NADH-P-OR-NOP <-> H+ + 2 Nitrate + NAD(P)+  (cytosol)

69. 4-Aminobenzoate Hydroxylase (rxn18920_c), EC 1.14.13.27
   O2 + 2 H+ + ABEE + NADH-P-OR-NOP <-> p-Aminophenol + H2O + CO2 + NAD(P)+  (cytosol)

70. deoxycholoyl-CoA hydrolase (rxn05048_c), EC 3.1.2.26
   Deoxycholoyl-CoA + H2O -> CoA + H+ + Deoxycholate  (cytosol)
   Genes: ag:AAC45415

71. protoporphyrinogen oxidase (anaerobic) (rxn09180_c), EC 1.3.3.4
   3 Fumarate + ProtoporphyrinogenIX <-> 3 Succinate + Protoporphyrin  (cytosol)

72. Protoporphyrinogen oxidase (rxn28460_c), EC 1.3.3.4
   3 O2 + 6 H+ + ProtoporphyrinogenIX <-> 6 H2O + Protoporphyrin  (cytosol)

73. protoporphyrinogen oxidase anaerobic (rxn13893_c)
   ProtoporphyrinogenIX <-> 6 H+ + Protoporphyrin  (cytosol)

74. acyl-CoA dehydrogenase (isovaleryl-CoA) (rxn13659_c), EC 1.3.99.10
   Isovaleryl-CoA + NAD <-> NADH + H+ + Dimethylacryloyl-CoA  (cytosol)

75. rxn11036 (rxn11036_c)
   H2O + ATP + CO2 + Dimethylacryloyl-CoA -> ADP + Phosphate + 2 H+ + 3-Methylglutaconyl-CoA  (cytosol)

76. Sodium Pump (rxn18910_c), EC 3.6.3.9, 7.2.2.l
   2 K+ [extracellular] + 3 Na+ [extracellular] + H2O [extracellular] + ATP [cytosol] <-> ADP [cytosol] + Phosphate [cytosol] + H+ [cytosol] + 2 K+ [cytosol] + 3 Na+ [cytosol]

77. DNA replication (dna_rxn)
   dATP + 0.5 dCTP + TTP + 0.5 dGTP + 4 ATP + H2O -> DNA replication + 4 ADP + 4 Phosphate + PPi  (cytosol)

78. palmitoyl-UDP-glucosyltransferase (monoglucosyl) (rxn10280_c)
   1,2-Diacyl-sn-glycerol dihexadecanoyl + UDP-glucose <-> Monoglucosyl-1,2 dipalmitoylglycerol + UDP  (cytosol)

79. palmitoyl-UDP-glucosyltransferase (diglucosyl) (rxn10271_c)
   UDP-glucose + Monoglucosyl-1,2 dipalmitoylglycerol <-> UDP + Diglucosyl-1,2 dipalmitoylglycerol  (cytosol)

80. myristoyl-UDP-glucosyltransferase (monoglucosyl) (rxn10281_c)
   1,2-Diacyl-sn-glycerol ditetradecanoyl + UDP-glucose <-> UDP + Monoglucosyl-1,2 dimyristoylglycerol  (cytosol)

81. myristoyl-UDP-glucosyltransferase (diglucosyl) (rxn10272_c)
   Monoglucosyl-1,2 dimyristoylglycerol + UDP-glucose <-> Diglucosyl-1,2 dimyristoylglycerol + UDP  (cytosol)

82. Peptidoglycan synthesis (peptidoglycan_rxn)
   Undecaprenyl-diphospho-N-acetylmuramoyl-(N-acetylglucosamine)-L-alanyl-gamma-D-glutamyl-L-lysyl-D-alanyl-D-alanine + Undecaprenyl-diphospho-N-acetylmuramoyl--N-acetylglucosamine-L-ala-D-glu-meso-2-6-diaminopimeloyl-D-ala-D-ala + 4 ATP + H2O -> generic peptidoglycan (mass) + Bactoprenyl diphosphate + 0.5 D-Alanine + 4 ADP + 4 Phosphate  (cytosol)

83. Gram positive cell wall biosynthesis (GmPos_cellwall)
   0.05 Teichoic acid + 1.5 generic peptidoglycan (mass) -> Cell Wall polymer  (cytosol)

84. diacylglycerol kinase (n-C16:0) (rxn34879_c), EC 2.7.1.107
   ATP + 1,2-Diacyl-sn-glycerol dihexadecanoyl <-> 1,2-dihexadecanoyl-sn-glycerol 3-phosphate + ADP  (cytosol)

85. CDP-Diacylglycerol pyrophostatase (n-C16:0) (rxn08202_c), EC 3.6.1.26
   CDP-1,2-dihexadecanoylglycerol + H2O <-> CMP + H+ + 1,2-dihexadecanoyl-sn-glycerol 3-phosphate  (cytosol)

86. RNA transcription (rna_rxn)
   0.5 CTP + 0.5 UTP + 2 ATP + 0.5 GTP + H2O -> RNA transcription + 2 ADP + 2 Phosphate + PPi  (cytosol)

87. Deoxycytidine kinase (rxn38868_c), EC 2.7.1.74
   ATP + Deoxycytidine -> H+ + dCMP + dGDP  (cytosol)

88. Deoxycytidine kinase (rxn38867_c), EC 2.7.1.74
   dGTP + Deoxycytidine <-> ADP + H+ + dCMP  (cytosol)

89. Hydrogen selenide:NADP+ oxidoreductase (rxn06418_c), EC 1.8.1.2
   3 H2O + 3 NADPH + Selenide <-> 3 NADP + 10 H+ + Selenite  (cytosol)

90. alcohol dehydrogenase [NAD(P)+] (rxn36077_c), EC 1.1.1.71
   NAD + H+ + Fenchyl alcohol <-> NADH + (S)-(-)-Citronellal  (cytosol)

91. Aldehyde Dehydrogenase [Nad(P)+] (rxn36504_c), EC 1.2.1.5
   (S)-(-)-Citronellal + H2O + NAD <-> NADH + Decanoate  (cytosol)

92. Teichoic acid biosynthesis (teichoicacid_rxn)
   N-Acetyl-beta-D-mannosaminyl-1,4-N-acetyl-D- glucosaminyldiphosphoundecaprenol + CDPglycerol -> CMP + Teichoic acid  (cytosol)

93. rxn40643_c, EC 1.14.14.47
   4 O2 + 2 L-Arginine + 4 H+ + 3 Reduced-flavodoxins <-> 4 H2O + 2 Citrulline + 2 NO + 3 Oxidized-flavodoxins  (cytosol)

94. cardiolipin synthase (periplasmic, n-C18:0) (rxn08231_c)
   2 Phosphatidylglycerol dioctadecanoyl <-> cardiolipin tetraoctadecanoyl + Glycerol  (cytosol)

95. cardiolipin hydrolase (periplasm, n-C18:0) (rxn08224_c)
   cardiolipin tetraoctadecanoyl + H2O <-> 1,2-dioctadecanoyl-sn-glycerol 3-phosphate + Phosphatidylglycerol dioctadecanoyl  (cytosol)